# Cardiolipin Biosynthesis CL(14:0/18:0/18:3(9Z,12Z,15Z)/20:1(11Z)) (SMP0096732, PW097755)

Organism: Drosophila melanogaster
Category: Metabolic

## Steps
1. NADH + Dihydroxyacetone phosphate + Hydrogen Ion => NAD + Glycerol 3-phosphate; catalyst: Glycerol-3-phosphate dehydrogenase [NAD(+)], cytoplasmic (Gpdh)
2. Tetradecanoyl-CoA + Glycerol 3-phosphate => Coenzyme A + LPA(14:0/0:0); catalyst: BcDNA.GH07066 (mino)
3. Stearoyl-CoA + LPA(14:0/0:0) => Coenzyme A + PA(14:0/18:0); catalyst: 1-acyl-sn-glycerol-3-phosphate acyltransferase (Agpat1)
4. Transport: PA(14:0/18:0) [Mitochondrial Outer Membrane] => PA(14:0/18:0) [Mitochondrial Inner Membrane]
5. Cytidine triphosphate + PA(14:0/18:0) => CDP-DG(14:0/18:0) + Pyrophosphate; catalyst: Phosphatidate cytidylyltransferase (CdsA-RA); EC 2.7.7.41
6. CDP-DG(14:0/18:0) + Glycerol 3-phosphate => Cytidine monophosphate + PGP(14:0/18:0); catalyst: CDP-diacylglycerol--glycerol-3-phosphate 3-phosphatidyltransferase (PL D); EC 2.7.8.5
7. Water + PGP(14:0/18:0) => PG(14:0/18:0) + Phosphate; catalyst: Phosphatidylglycerophosphatase and protein-tyrosine phosphatase 1 (PTPMT1)
8. CDP-DG(18:3(9Z,12Z,15Z)/20:1(11Z)) + PG(14:0/18:0) => Cytidine monophosphate + CL(14:0/18:0/18:3(9Z,12Z,15Z)/20:1(11Z)); catalyst: Probable cardiolipin synthase (CMP-forming) (CLS)

## Linked pathways
Glycolysis via Dihydroxyacetone phosphate

## Proteins
Phosphatidate cytidylyltransferase (CdsA-RA, B6IDT4); BcDNA.GH07066 (mino, Q9Y137); 1-acyl-sn-glycerol-3-phosphate acyltransferase (Agpat1, Q9VYJ4); Glycerol-3-phosphate dehydrogenase [NAD(+)], cytoplasmic (Gpdh, Q9VML0); CDP-diacylglycerol--glycerol-3-phosphate 3-phosphatidyltransferase (PL D, Q9VE36); Phosphatidylglycerophosphatase and protein-tyrosine phosphatase 1 (PTPMT1, Q9VCI6); Probable cardiolipin synthase (CMP-forming) (CLS, Q9VBN4)

## Metabolites
CDP-DG(14:0/18:0); CDP-DG(18:3(9Z,12Z,15Z)/20:1(11Z)); CL(14:0/18:0/18:3(9Z,12Z,15Z)/20:1(11Z)); Coenzyme A; Cytidine monophosphate; Cytidine triphosphate; Dihydroxyacetone phosphate; Glycerol 3-phosphate; Hydrogen Ion; LPA(14:0/0:0); NAD; NADH; PA(14:0/18:0); PG(14:0/18:0); PGP(14:0/18:0); Phosphate; Pyrophosphate; Stearoyl-CoA; Tetradecanoyl-CoA; Water

## Description
Cardiolipin (CL) is an important component of the inner mitochondrial membrane where it constitutes about 20% of the total lipid composition. It is essential for the optimal function of numerous enzymes that are involved in mitochondrial energy metabolism (Wikipedia). Cardiolipin biosynthesis occurs mainly in the mitochondria, but there also exists an alternative synthesis route for CDP-diacylglycerol that takes place in the endoplasmic reticulum. This second route may supplement this pathway. All membrane-localized enzymes are coloured dark green in the image. First, dihydroxyacetone phosphate (or glycerone phosphate) from glycolysis is used by the cytosolic enzyme glycerol-3-phosphate dehydrogenase [NAD(+)] to synthesize sn-glycerol 3-phosphate. Second, the mitochondrial outer membrane enzyme glycerol-3-phosphate acyltransferase esterifies an acyl-group to the sn-1 position of sn-glycerol 3-phosphate to form 1-acyl-sn-glycerol 3-phosphate (lysophosphatidic acid or LPA). Third, the enzyme 1-acyl-sn-glycerol-3-phosphate acyltransferase converts LPA into phosphatidic acid (PA or 1,2-diacyl-sn-glycerol 3-phosphate) by esterifying an acyl-group to the sn-2 position of the glycerol backbone. PA is then transferred to the inner mitochondrial membrane to continue cardiolipin synthesis. Fourth, magnesium-dependent phosphatidate cytidylyltransferase catalyzes the conversion of PA into CDP-diacylglycerol. Fifth, CDP-diacylglycerol--glycerol-3-phosphate 3-phosphatidyltransferase synthesizes phosphatidylglycerophosphate (PGP). Sixth, phosphatidylglycerophosphatase and protein-tyrosine phosphatase dephosphorylates PGP to form phosphatidylglycerol (PG). Last, cardiolipin synthase catalyzes the synthesis of cardiolipin by transferring a phosphatidyl group from a second CDP-diacylglycerol to PG. It requires a divalent metal cation cofactor.